One subsystem of lane122s000522_shovill (franciscozorrilla/soil_auxo), a genome-scale metabolic model of an organism or community that the file does not name: 28 reactions and 14 genes.
The model file names no subsystems; reactions are grouped by the subsystem or pathway that their identifiers have in BiGG, VMH, KEGG or MetaCyc, so a group may be only a fragment of its pathway.

1. Murein D,D-endopeptidase (murein4px4px4p) (periplasm)
   H2O + Three disacharide linked murein units (tetrapeptide crosslinked tetrapeptide (A2pm->D-ala) & tetrapeptide corsslinked tetrapeptide (A2pm->D-ala)) (middle of chain) → Three disacharide linked murein units (tetrapeptide crosslinked tetrapeptide (A2pm->D-ala), one uncrosslinked tetrapaptide) (middle of chain)  (periplasm)
   MetaNetX MNXR143211

2. Murein lytic transglycosylase (murein4px4p4p) (periplasm)
   Three disacharide linked murein units (tetrapeptide crosslinked tetrapeptide (A2pm->D-ala), one uncrosslinked tetrapaptide) (middle of chain) → N-Acetyl-D-glucosamine(anhydrous)N-Acetylmuramyl-tetrapeptide + Two disacharide linked murein units, tetrapeptide corsslinked tetrapeptide (A2pm->D-ala) (middle of chain)  (periplasm)
   Genes: contig00003_95
   MetaNetX MNXR143248

3. N-Acetyl-D-glucosamine(anhydrous)N-Acetylmuramyl-tetrapeptide amidase (periplasm)
   N-Acetyl-D-glucosamine(anhydrous)N-Acetylmuramyl-tetrapeptide + H2O → L-alanine-D-glutamate-meso-2,6-diaminoheptanedioate-D-alanine + N-Acetyl-D-glucosamine(anhydrous)N-Acetylmuramic acid  (periplasm)
   Genes: contig00010_63
   MetaNetX MNXR95546

4. Tetrapeptide (LalaDgluMdapDala) transport via ABC system (periplasm)
   L-alanine-D-glutamate-meso-2,6-diaminoheptanedioate-D-alanine [periplasm] + ATP [cytosol] + H2O [cytosol] → L-alanine-D-glutamate-meso-2,6-diaminoheptanedioate-D-alanine [cytosol] + ADP [cytosol] + H+ [cytosol] + Phosphate [cytosol]
   Genes: contig00003_570 or (contig00003_570 and contig00017_7) or (contig00003_570 and contig00004_263 and contig00004_264)
   MetaNetX MNXR95050

5. Tetrapeptide L,D-carboxypeptidase
   L-alanine-D-glutamate-meso-2,6-diaminoheptanedioate-D-alanine + H2O → L-alanine-D-glutamate-meso-2,6-diaminoheptanedioate + D-Alanine  (cytosol)
   Genes: contig00003_393
   MetaNetX MNXR95049

6. L-alanyl-gamma-D-glutamyl-meso-diaminopimelate hydrolase
   L-alanine-D-glutamate-meso-2,6-diaminoheptanedioate + H2O → Meso-2,6-Diaminoheptanedioate + L-alanine-D-glutamate  (cytosol)
   MetaNetX MNXR101002

7. L-alanyl-gamma-glutamate epimerase, EC 5.1.1.20
   L-alanine-D-glutamate ⇌ L-alanine-L-glutamate  (cytosol)
   Genes: contig00002_410
   Rhea 28394, 28395; KEGG R10938; MetaNetX MNXR95690

8. L-alanyl-gamma-L-glutamate peptidase, EC 3.4.13.18
   L-alanine-L-glutamate + H2O → L-Alanine + L-Glutamate  (cytosol)
   Genes: contig00002_762
   Rhea 29335, 29336; MetaNetX MNXR101011

9. UDP-N-acetylmuramate:L-alanyl-gamma-D-glutamyl-meso-diaminopimelate ligase
   L-alanine-D-glutamate-meso-2,6-diaminoheptanedioate + ATP + UDP-N-acetylmuramate → ADP + H+ + Phosphate + UDP-N-acetylmuramoyl-L-alanyl-D-gamma-glutamyl-meso-2,6-diaminopimelate  (cytosol)
   MetaNetX MNXR143440

10. GlcNAc-anhMurNAc tetrapeptide transport in via proton symport (periplasm)
   N-Acetyl-D-glucosamine(anhydrous)N-Acetylmuramyl-tetrapeptide [periplasm] + H+ [periplasm] → N-Acetyl-D-glucosamine(anhydrous)N-Acetylmuramyl-tetrapeptide [cytosol] + H+ [cytosol]
   MetaNetX MNXR95549

11. N-Acetyl-D-glucosamine(anhydrous)N-Acetylmuramyl-tetrapeptide amidase
   N-Acetyl-D-glucosamine(anhydrous)N-Acetylmuramyl-tetrapeptide + H2O → L-alanine-D-glutamate-meso-2,6-diaminoheptanedioate-D-alanine + N-Acetyl-D-glucosamine(anhydrous)N-Acetylmuramic acid  (cytosol)
   Genes: contig00010_63
   MetaNetX MNXR95546

12. N-Acetyl-D-glucosamine(anhydrous)N-Acetylmuramyl beta -1,4-N-acetylglucosaminidase
   N-Acetyl-D-glucosamine(anhydrous)N-Acetylmuramic acid + H2O → N-Acetyl-D-glucosamine + 1,6-anhydrous-N-Acetylmuramate  (cytosol)
   Genes: contig00004_4
   MetaNetX MNXR95550

13. N-acetylglucosamine kinase, EC 2.7.1.59
   N-Acetyl-D-glucosamine + ATP → N-Acetyl-D-glucosamine 6-phosphate + ADP + H+  (cytosol)
   Rhea 17417, 17418; KEGG R01201; MetaNetX MNXR95249

14. 1,6-anhydrous-N-Acetylmuramate kinase
   1,6-anhydrous-N-Acetylmuramate + ATP + H2O → N-acetylmuramate 6-phosphate + ADP + H+  (cytosol)
   Genes: contig00002_787
   MetaNetX MNXR95840

15. N-Acetyl-D-glucosamine(anhydrous)N-Acetylmuramyl-tetrapeptide L,D-carboxypeptidase
   N-Acetyl-D-glucosamine(anhydrous)N-Acetylmuramyl-tetrapeptide + H2O → D-Alanine + N-Acetyl-D-glucosamine(anhydrous)N-Acetylmuramyl-tripeptide  (cytosol)
   Genes: contig00003_393
   MetaNetX MNXR95547

16. N-Acetyl-D-glucosamine(anhydrous)N-Acetylmuramyl-tripeptide amidase
   N-Acetyl-D-glucosamine(anhydrous)N-Acetylmuramyl-tripeptide + H2O → L-alanine-D-glutamate-meso-2,6-diaminoheptanedioate + N-Acetyl-D-glucosamine(anhydrous)N-Acetylmuramic acid  (cytosol)
   Genes: contig00010_63
   MetaNetX MNXR95543

17. N-Acetyl-D-glucosamine(anhydrous)N-Acetylmuramyl-tripeptide beta -1,4-N-acetylglucosaminidase
   N-Acetyl-D-glucosamine(anhydrous)N-Acetylmuramyl-tripeptide + H2O → N-Acetyl-D-glucosamine + 1,6-anhydrous-N-Acetylmuramyl-tripeptide  (cytosol)
   Genes: contig00004_4
   MetaNetX MNXR95544

18. Anhydrous-N-Acetylmuramyl-tripeptide amidase
   1,6-anhydrous-N-Acetylmuramyl-tripeptide + H2O → L-alanine-D-glutamate-meso-2,6-diaminoheptanedioate + 1,6-anhydrous-N-Acetylmuramate  (cytosol)
   Genes: contig00010_63
   MetaNetX MNXR95792

19. N-Acetyl-D-glucosamine(anhydrous)N-Acetylmuramyl-tetrapeptide beta -1,4-N-acetylglucosaminidase
   N-Acetyl-D-glucosamine(anhydrous)N-Acetylmuramyl-tetrapeptide + H2O → N-Acetyl-D-glucosamine + 1,6-anhydrous-N-Acetylmuramyl-tetrapeptide  (cytosol)
   Genes: contig00004_4
   MetaNetX MNXR95548

20. Anhydrous-N-Acetylmuramyl-tetrapeptide amidase
   1,6-anhydrous-N-Acetylmuramyl-tetrapeptide + H2O → L-alanine-D-glutamate-meso-2,6-diaminoheptanedioate-D-alanine + 1,6-anhydrous-N-Acetylmuramate  (cytosol)
   Genes: contig00010_63
   MetaNetX MNXR95793

21. Anhydrous-N-Acetylmuramyl-tetrapeptide L,D-carboxypeptidase
   1,6-anhydrous-N-Acetylmuramyl-tetrapeptide + H2O → D-Alanine + 1,6-anhydrous-N-Acetylmuramyl-tripeptide  (cytosol)
   Genes: contig00003_393
   MetaNetX MNXR95794

22. Murein D,D-endopeptidase (murein4px4p) (periplasm)
   H2O + Two disacharide linked murein units, tetrapeptide corsslinked tetrapeptide (A2pm->D-ala) (middle of chain) → Two linked disacharide tetrapeptide murein units (uncrosslinked, middle of chain)  (periplasm)
   MetaNetX MNXR143210

23. Murein lytic transglycosylase (murein4p4p) (periplasm)
   Two linked disacharide tetrapeptide murein units (uncrosslinked, middle of chain) → 2 N-Acetyl-D-glucosamine(anhydrous)N-Acetylmuramyl-tetrapeptide  (periplasm)
   Genes: contig00003_95
   MetaNetX MNXR143245

24. Murein L,D-endopeptidase (murein5px3p) (periplasm)
   H2O + Two disacharide linked murein units, pentapeptide corsslinked tripeptide (A2pm->A2pm) (middle of chain) → Two linked disacharide pentapeptide and tripeptide murein units (uncrosslinked, middle of chain)  (periplasm)
   Genes: contig00001_808 or contig00003_282 or contig00013_99
   MetaNetX MNXR143243

25. Murein lytic transglycosylase (murein4p3p) (periplasm)
   Two linked disacharide tetrapeptide and tripeptide murein units (uncrosslinked, middle of chain) → N-Acetyl-D-glucosamine(anhydrous)N-Acetylmuramyl-tripeptide + N-Acetyl-D-glucosamine(anhydrous)N-Acetylmuramyl-tetrapeptide  (periplasm)
   Genes: contig00003_95
   MetaNetX MNXR143246

26. N-Acetyl-D-glucosamine(anhydrous)N-Acetylmuramyl-tripeptide amidase (periplasm)
   N-Acetyl-D-glucosamine(anhydrous)N-Acetylmuramyl-tripeptide + H2O → L-alanine-D-glutamate-meso-2,6-diaminoheptanedioate + N-Acetyl-D-glucosamine(anhydrous)N-Acetylmuramic acid  (periplasm)
   Genes: contig00010_63
   MetaNetX MNXR95543

27. Tripeptide (LalaDgluMdap) transport via ABC system (periplasm)
   L-alanine-D-glutamate-meso-2,6-diaminoheptanedioate [periplasm] + ATP [cytosol] + H2O [cytosol] → L-alanine-D-glutamate-meso-2,6-diaminoheptanedioate [cytosol] + ADP [cytosol] + H+ [cytosol] + Phosphate [cytosol]
   Genes: contig00003_570 or (contig00003_570 and contig00017_7) or (contig00003_570 and contig00004_263 and contig00004_264)
   MetaNetX MNXR94970

28. Murein lytic transglycosylase (murein3p3p) (periplasm)
   Two linked disacharide tripeptide murein units (uncrosslinked, middle of chain) → 2 N-Acetyl-D-glucosamine(anhydrous)N-Acetylmuramyl-tripeptide  (periplasm)
   Genes: contig00003_95
   MetaNetX MNXR143247

Subsystem: Murein Recycling